iFF708 (Sophlechim/Modelagem-in-silico-de-plataformas-microbianas-em-escala-gen-mica): genome-scale metabolic model of Saccharomyces cerevisiae S288C
File S_Cerevis_PKBeta.xml in the GitHub repository Sophlechim/Modelagem-in-silico-de-plataformas-microbianas-em-escala-gen-mica.

The model has 1388 reactions, 907 metabolites and 620 genes. Metabolites by compartment: cytosol 522, mitochondrion 163, extracellular space 116, boundary 106.

Subsystems (reactions, genes):
- Transport, extracellular: 282, 75
- Exchange reactions: 211, 0
- Salvage pathways: 66, 18
- Transport, mitochondrial: 60, 14
- Phenylalanine, tyrosine, and tryptophan biosynthesis (aromatic amino acids): 52, 28
- Phospholipid biosynthesis: 38, 28
- Glycolysis / Gluconeogenesis: 36, 22
- Pyrimidine metabolism: 35, 24
- Purine metabolism: 34, 23
- Sterol biosynthesis: 31, 21
- Glycine, serine, and threonine metabolism: 23, 19
- Glutamate metabolism (aminosugars metabolism): 21, 16
- Pentose phosphate pathway: 21, 16
- Galactose metabolism: 20, 12
- Arginine metabolism: 20, 18
- Pyruvate metabolism: 19, 17
- Oxidative phosphorylation: 19, 16
- Pantothenate and CoA metabolism: 18, 9
- Sphingoglycolipid metabolism: 18, 14
- Folate metabolism: 18, 9
- Thiamine (vitamin B1) metabolism: 16, 5
- Branched chain amino acid metabolism (valine, leucine, and isoleucine): 15, 8
- Glycoprotein metabolism: 15, 15
- Citrate cycle (TCA cycle): 15, 12
- NAD biosynthesis: 14, 8
- Cytosolic fatty acid synthesis: 14, 4
- Quinone biosynthesis: 14, 12
- Nicotinic acid synthesis from TRP: 13, 9
- Methionine metabolism: 12, 9
- tRNA synthesis: 11, 11
- Riboflavin metabolism: 11, 6
- Pyridoxine (vitamin B6) metabolism: 11, 3
- Mitochondrial type II fatty acid synthase: 11, 4
- Alanine and aspartate metabolism: 10, 10
- Cysteine metabolism: 10, 9
- Histidine biosynthesis: 10, 10
- Histidine metabolism: 9, 7
- Proline biosynthesis: 9, 4
- Porphyrin metabolism: 9, 9
- Lysine metabolism: 9, 5
- One carbon pool by folate: 9, 5
- Anaplerotic reactions: 9, 9
- Glutathione metabolism: 7, 7
- Glycerol metabolism (glycerolipid metabolism): 7, 6
- Fructose and mannose metabolism: 7, 6
- Trehalose metabolism: 7, 7
- Starch and sucrose metabolism: 7, 7
- Fatty acid biosynthesis: 6, 5
- Reactions with no subsystem: 6, 1
- Fatty acid degradation: 5, 3
- Metabolism of other sugars: 4, 3
- Asparagine metabolism: 4, 4
- Aminosugars metabolism: 4, 4
- Glycogen metabolism: 4, 4
- Glyoxalate and dicarboxylate metabolism: 3, 3
- Methane metabolism: 3, 3
- Nitrogen metabolism: 3, 2
- Proteins, peptides and amino acids metabolism: 3, 3
- Beta-alanine metabolism: 2, 1
- Arabinose metabolism: 2, 1
- Cyanoamino acid metabolism: 2, 1
- Glycerol phosphate shuttle: 2, 0
- Other: 1, 0
- 3HP production: 1, 0

Biomass reaction Biomass production: 0.0036 dTMP_C10H15N2O8P + 0.0017 phosphatidylserine_C8H12NO10PR2 + 0.0507 L-methionine_C5H11NO2S + 0.1647 L-proline_C5H9NO2 + 0.1339 L-phenylalanine_C9H11NO2 + 0.1854 L-serine_C3H7NO3 + 0.8079 mannan_C6H10O5 + 0.0015 zymosterol_C27H44O + 0.1017 L-asparagine_C4H8N2O3 + 0.046 AMP_C10H14N5O7P + 0.2975 L-aspartate_C4H7NO4 + 0.0066 L-cysteine_C3H7NO2S + 0.006 phosphatidylcholines_C10H19NO8PR2 + 0.0234 alpha,alpha-trehalose_C12H22O11 + 0.046 GMP_C10H14N5O8P + 0.0045 phosphatidylethanolamines_C7H12NO8PR2 + 0.0006 phosphatidate_C5H7O8PR2 + 0.1927 L-isoleucine_C6H13NO2 + 0.0007 ergosterol_C28H44O + 0.0053 1-phosphatidyl-1D-myo-inositols_C11H17O13PR2 + 0.2964 L-leucine_C6H13NO2 + 0.1914 L-threonine_C4H9NO3 + 0.0284 L-tryptophan_C11H12N2O2 + 0.0036 dAMP_C10H14N5O6P + 0.2646 L-valine_C5H11NO2 + 0.2862 L-lysine_C6H14N2O2 + 0.0599 UMP_C9H13N2O9P + 1.1348 1,3-beta-D-glucan + 0.0024 dGMP_C10H14N5O7P + 0.3018 L-glutamate_C5H9NO4 + 0.0066 triglycerides_C6H5O6R3 + 0.02 sulfate_H2O4S + 0.102 L-tyrosine_C9H11NO3 + 0.4588 L-alanine_C3H7NO2 + 59.276 ATP_C10H16N5O13P3 + 0.1054 L-glutamine_C5H10N2O3 + 0.0447 CMP_C9H14N3O8P + 0.5185 glycogen_C24H42O21 + 0.0024 dCMP_C9H14N3O7P + 0.2904 glycine_C2H5NO2 + 0.0663 L-histidine_C6H9N3O2 + 0.1607 L-arginine_C6H14N4O2 => 59.305 phosphate_H3O4P + biomass + 59.276 ADP_C10H15N5O10P2